Ether lipid metabolism in Corynebacterium resistens (strain DSM 45100 / JCM 12819 / GTC 2026)
Subsystem of Path2Models BMID000000140342, a genome-scale metabolic model of Corynebacterium resistens (strain DSM 45100 / JCM 12819 / GTC 2026). It holds 1 reaction and 1 gene.
The model assigns no subsystems; reactions are grouped by the KEGG pathway of their KEGG reaction, so a group may be only a fragment of its pathway. Arrows are two-way because the pipeline did not curate directions.

- 1-acylglycerone 3-phosphate + fatty alcohol ⇌ Long-chain acid anion + O-alkylglycerone phosphate in the intracellular. 1-Acyl-glycerone-3-phosphate:long-chain-alcohol O-3-phospho-2-oxopropanyltransferase (EC 2.5.1.26), encoded by CRES_1995. KEGG R04311.